Citrate cycle (TCA cycle) in Prevotella fusca JCM 17724
Subsystem of KBase model GCF_001262015.1, a genome-scale metabolic model of Prevotella fusca JCM 17724. It holds 3 reactions and 4 genes.
The model file names no subsystems; reactions are grouped by the subsystem or pathway that their identifiers have in BiGG, VMH, KEGG or MetaCyc, so a group may be only a fragment of its pathway.

1. (S)-malate:NAD+ oxidoreductase (rxn00248_c0), EC 1.1.1.299, 1.1.1.37
   NAD + L-Malate ⇌ NADH + Oxaloacetate + H+  (cytosol)
   Genes: ADJ77_RS04950

2. Succinate:CoA ligase (ADP-forming) (rxn00285_c0), EC 6.2.1.5
   ATP + CoA + Succinate ⇌ ADP + Phosphate + Succinyl-CoA  (cytosol)
   Genes: ADJ77_RS03235 and ADJ77_RS03230

3. (S)-malate hydro-lyase (fumarate-forming) (rxn00799_c0), EC 4.2.1.2
   L-Malate ⇌ H2O + Fumarate  (cytosol)
   Genes: ADJ77_RS10885

Genes: ADJ77_RS04950, ADJ77_RS03235, ADJ77_RS03230, ADJ77_RS10885